Glycerolipid metabolism - Bifidobacterium longum subsp. longum JDM301
KEGG pathway bll00561
Organism: Bifidobacterium longum subsp. longum JDM301 (Prokaryotes > Bacteria > Actinomycetota > Bifidobacterium)
The steps and any description are KEGG's general ones. This genome's genes are matched to them by orthology.
Class: Metabolism > Lipid metabolism

Reactions
1-Acyl-sn-glycerol 3-phosphate => Phosphatidate. Phosphatidate + CoA <=> 1-Acyl-sn-glycerol 3-phosphate + Acyl-CoA (R02241, EC 2.3.1.51). Catalysed by 1-acyl-sn-glycerol-3-phosphate acyltransferase: BLJ_1179.
sn-Glycerol 3-phosphate => Glycerol. sn-Glycerol 3-phosphate + H2O <=> Glycerol + Orthophosphate (R00841, EC 3.1.3.21). Catalysed by glycerol-1-phosphatase: BLJ_0652.
1,2-Diacyl-sn-glycerol => 3-D-Glucosyl-1,2-diacylglycerol. UDP-glucose + 1,2-Diacyl-sn-glycerol <=> UDP + 3-D-Glucosyl-1,2-diacylglycerol (R02689, EC 2.4.1.336). Catalysed by 1,2-diacylglycerol 3-beta-glucosyltransferase: BLJ_1637.
Digalactosyl-diacylglycerol => 1,2-Diacyl-3-beta-D-galactosyl-sn-glycerol. Digalactosyl-diacylglycerol + H2O <=> 1,2-Diacyl-3-beta-D-galactosyl-sn-glycerol + D-Galactose (R04470, EC 3.2.1.22). Catalysed by alpha-galactosidase: BLJ_1911, BLJ_2003.
D-Glyceraldehyde <=> D-Glycerate. D-Glyceraldehyde + NAD+ + H2O <=> D-Glycerate + NADH + H+ (R01752, EC 1.2.1.3). Catalysed by aldehyde dehydrogenase (NAD+): BLJ_0565.
D-Glycerate => 2-Phospho-D-glycerate. D-Glycerate + ATP <=> 2-Phospho-D-glycerate + ADP (R08572, EC 2.7.1.165). Catalysed by glycerate 2-kinase: BLJ_0907.
